One subsystem of SRR9220310.asm1 (Gibbons-Lab/2021_microbiome_course_data), a genome-scale metabolic model of an organism or community that the file does not name: 3 reactions and 1 gene.
The model file names no subsystems; reactions are grouped by the subsystem or pathway that their identifiers have in BiGG, VMH, KEGG or MetaCyc, so a group may be only a fragment of its pathway.

reaction | equation | compartment | EC | gene rule | PMID
Adenylate kinase (d form) | DAMP + DATP ⇌ 2 DADP | cytosol | - | k141_2_9 | -
Adenylate kinase | CMP + CTP ⇌ 2 CDP | cytosol | - | k141_2_9 | -
Adenylate kinase | CTP + DCMP ⇌ CDP + DCDP | cytosol | - | k141_2_9 | -

Subsystem: Nucleotides